Rice_Poolman (LucianaMartins26/DielModels): Reactions with no subsystem (part 5 of 5)
Organism: an organism or community that the file does not name
1735 reactions.

reaction | equation | compartment | EC | gene rule | PMID
RXN66-310-(NAD) | NADH + 44-DIMETHYL-824-CHOLESTADIENOL + OXYGEN-MOLECULE ⇌ NAD + H2O + CPD-4575 | defaultCompartment | - | - | -
RXN66-310-(NADP) | 44-DIMETHYL-824-CHOLESTADIENOL + NADPH + OXYGEN-MOLECULE ⇌ H2O + CPD-4575 + NADP | defaultCompartment | - | - | -
RXN66-311-(NAD) | NADH + CPD-4575 + OXYGEN-MOLECULE ⇌ NAD + 2 H2O + CPD-4576 | defaultCompartment | - | - | -
RXN66-311-(NADP) | NADPH + CPD-4575 + OXYGEN-MOLECULE ⇌ 2 H2O + NADP + CPD-4576 | defaultCompartment | - | - | -
RXN66-312-(NAD) | NADH + OXYGEN-MOLECULE + CPD-4576 ⇌ NAD + H2O + CPD-4577 | defaultCompartment | - | - | -
RXN66-312-(NADP) | NADPH + OXYGEN-MOLECULE + CPD-4576 ⇌ H2O + CPD-4577 + NADP | defaultCompartment | - | - | -
RXN66-10 | NADPH + Lanosterol → CPD-8606 + NADP | defaultCompartment | - | - | -
RXN66-11 | CPD-8606 + NADPH + OXYGEN-MOLECULE → H2O + CPD-8607 + NADP | defaultCompartment | - | - | -
RXN66-12 | CPD-8607 + NADPH + OXYGEN-MOLECULE → 2 H2O + CPD-8608 + NADP | defaultCompartment | - | - | -
RXN66-13 | CPD-8608 + NADPH + OXYGEN-MOLECULE → H2O + Formate + CPD-8609 + NADP | defaultCompartment | - | - | -
RXN66-14 | NADPH + CPD-8609 → CPD-8610 + NADP | defaultCompartment | - | - | -
RXN66-15-(NAD) | NADH + CPD-8610 + OXYGEN-MOLECULE ⇌ NAD + H2O + CPD-8611 | defaultCompartment | - | - | -
RXN66-15-(NADP) | NADPH + CPD-8610 + OXYGEN-MOLECULE ⇌ H2O + CPD-8611 + NADP | defaultCompartment | - | - | -
RXN66-16-(NAD) | NADH + CPD-8611 + OXYGEN-MOLECULE ⇌ NAD + 2 H2O + CPD-8612 | defaultCompartment | - | - | -
RXN66-16-(NADP) | NADPH + CPD-8611 + OXYGEN-MOLECULE ⇌ 2 H2O + CPD-8612 + NADP | defaultCompartment | - | - | -
RXN66-17-(NAD) | NADH + OXYGEN-MOLECULE + CPD-8612 ⇌ NAD + H2O + CPD-8613 | defaultCompartment | - | - | -
RXN66-17-(NADP) | CPD-8612 + NADPH + OXYGEN-MOLECULE ⇌ H2O + NADP + CPD-8613 | defaultCompartment | - | - | -
RXN66-303 | Lanosterol + NADPH + OXYGEN-MOLECULE → H2O + CPD-4568 + NADP | defaultCompartment | - | - | -
RXN66-304 | NADPH + CPD-4568 + OXYGEN-MOLECULE → 2 H2O + NADP + CPD-4573 | defaultCompartment | - | - | -
RXN66-305 | CPD-4573 + NADPH + OXYGEN-MOLECULE → H2O + Formate + NADP + 44-DIMETHYL-CHOLESTA-812-24-TRIENOL | defaultCompartment | - | - | -
RXN-4781 | FARNESYL-PP → PPi + CPD-4664 | defaultCompartment | - | - | -
RXN-4801 | CPD-4664 + 2 NADPH + OXYGEN-MOLECULE → H2O + CPD-4663 + 2 NADP | defaultCompartment | - | - | -
RXN-4803 | CPD-4663 + 2 NADPH + OXYGEN-MOLECULE → H2O + CPD-4661 + 2 NADP | defaultCompartment | - | - | -
RXN-4802 | CPD-4664 + 2 NADPH + OXYGEN-MOLECULE → H2O + CPD-4662 + 2 NADP | defaultCompartment | - | - | -
RXN-4804 | CPD-4662 + 2 NADPH + OXYGEN-MOLECULE → H2O + CPD-4661 + 2 NADP | defaultCompartment | - | - | -
RXN-8414 | FARNESYL-PP → PPi + CPD-8230 | defaultCompartment | - | - | -
RXN-8415 | FARNESYL-PP → PPi + CPD-8233 + H+ | defaultCompartment | - | - | -
RXN-8416 | FARNESYL-PP → PPi + CPD-8234 + H+ | defaultCompartment | - | - | -
RXN-8417 | FARNESYL-PP → PPi + CPD-8235 + H+ | defaultCompartment | - | - | -
RXN-8418 | FARNESYL-PP → CPD-8236 + PPi + H+ | defaultCompartment | - | - | -
RXN-8419 | FARNESYL-PP → CPD-8237 + PPi + H+ | defaultCompartment | - | - | -
RXN-8421 | FARNESYL-PP → PPi + H+ + CPD-8238 | defaultCompartment | - | - | -
RXN-8422 | FARNESYL-PP → PPi + CPD-8239 + H+ | defaultCompartment | - | - | -
RXN-8423 | FARNESYL-PP → CPD-8240 + PPi + H+ | defaultCompartment | - | - | -
RXN-8424 | FARNESYL-PP → PPi + H+ + CPD-8241 | defaultCompartment | - | - | -
RXN-8425 | FARNESYL-PP → PPi + CPD-8242 + H+ | defaultCompartment | - | - | -
RXN-8426 | FARNESYL-PP → PPi + H+ + CPD-8243 | defaultCompartment | - | - | -
RXN-8428 | FARNESYL-PP → PPi + CPD-8245 + H+ | defaultCompartment | - | - | -
RXN-8429 | FARNESYL-PP → CPD-8246 + PPi + H+ | defaultCompartment | - | - | -
RXN-8430 | FARNESYL-PP → CPD-8247 + PPi + H+ | defaultCompartment | - | - | -
RXN-8431 | FARNESYL-PP → CPD-8248 + PPi + H+ | defaultCompartment | - | - | -
RXN-8432 | FARNESYL-PP → PPi + H+ + CPD-8232 | defaultCompartment | - | - | -
RXN-8540 | FARNESYL-PP → PPi + CPD-8701 | defaultCompartment | - | - | -
RXN-8541 | FARNESYL-PP → PPi + CPD-8730 | defaultCompartment | - | - | -
RXN-8550 | FARNESYL-PP → PPi + CPD-8738 | defaultCompartment | - | - | -
RXN-8566 | FARNESYL-PP → CPD-8758 + PPi | defaultCompartment | - | - | -
RXN-8572 | FARNESYL-PP → PPi + CPD-8762 | defaultCompartment | - | - | -
RXN0-5180 | delta(3)-isopentenyl-pp + FARNESYL-PP → PPi + CPD0-1028 | defaultCompartment | - | - | -
GPPSYN-RXN | CPD-4211 + delta(3)-isopentenyl-pp → PPi + GERANYL-PP | defaultCompartment | - | - | -
4.2.3.16-RXN | GERANYL-PP → PPi + CPD-4886 | defaultCompartment | - | - | -
(-)-LIMONENE-3-MONOOXYGENASE-RXN | CPD-4886 + H+ + NADPH + OXYGEN-MOLECULE → H2O + CPD-263 + NADP | defaultCompartment | - | - | -
ISOPIPERITENOL-DEHYDROGENASE-RXN | CPD-263 + NAD → CPD-1090 + NADH | defaultCompartment | - | - | -
RXN-5161 | CPD-1090 + NADP → NADPH + CPD-4941 | defaultCompartment | - | - | -
RXN-5162 | CPD-4941 + NADP → NADPH + CPD-4942 | defaultCompartment | - | - | -
RXN-5163 | NADPH + CPD-4942 → CPD-1909 + NADP | defaultCompartment | - | - | -
RXN-5164 | NADPH + CPD-4942 → CPD-4943 + NADP | defaultCompartment | - | - | -
RXN-5165 | NADPH + CPD-4943 → NADP + CPD-4944 | defaultCompartment | - | - | -
RXN-5166 | NADPH + CPD-4943 → NADP + CPD-4945 | defaultCompartment | - | - | -
RXN-5221 | CPD-4942 + 2 NADPH + OXYGEN-MOLECULE → 2 H2O + 2 NADP + CPD-4981 | defaultCompartment | - | - | -
(-)-LIMONENE-6-MONOOXYGENASE-RXN | CPD-4886 + H+ + NADPH + OXYGEN-MOLECULE → H2O + CPD-260 + NADP | defaultCompartment | - | - | -
CARVEOL-DEHYDROGENASE-RXN | NADP + CPD-260 → NADPH + CPD-1089 + H+ | defaultCompartment | - | - | -
RXN-5101 | H2O + GERANYL-PP → PPi + CPD-4887 | defaultCompartment | - | - | -
RXN-5102 | CPD-4887 ⇌ CPD-4261 | defaultCompartment | - | - | -
RXN-5103 | GERANYL-PP → PPi + CPD-4893 | defaultCompartment | - | - | -
RXN-5106 | GERANYL-PP → PPi + CPD-4892 | defaultCompartment | - | - | -
RXN-5107 | GERANYL-PP → PPi + CPD-4891 | defaultCompartment | - | - | -
RXN-5108 | GERANYL-PP → PPi + CPD-4890 | defaultCompartment | - | - | -
RXN-5109 | GERANYL-PP → PPi + CPD-4889 | defaultCompartment | - | - | -
RXN-5110 | GERANYL-PP → PPi + CPD-4888 | defaultCompartment | - | - | -
RXN-5121 | GERANYL-PP → PPi + CPD-4902 | defaultCompartment | - | - | -
RXN-5123 | GERANYL-PP → PPi + CPD-4903 | defaultCompartment | - | - | -
RXN-5142 | GERANYL-PP → PPi + CPD-4921 | defaultCompartment | - | - | -
RXN-5143 | GERANYL-PP → CPD-8768 + PPi | defaultCompartment | - | - | -
RXN-8565 | GERANYL-PP → PPi + CPD-8756 | defaultCompartment | - | - | -
RXN-8618 | H2O + GERANYL-PP → Geraniol + PPi | defaultCompartment | - | - | -
RXN-8197 | Geraniol + 0.5 OXYGEN-MOLECULE → CPD-7857 | defaultCompartment | - | - | -
IPPISOM-RXN | delta(3)-isopentenyl-pp ⇌ CPD-4211 | defaultCompartment | - | - | -
RXN-4303 | CPD-4211 + ATP → PPi + CPD-4201 | defaultCompartment | - | - | -
RXN-4304 | NADPH + H2O + CPD-4201 → NADP + CPD-4202 | defaultCompartment | - | - | -
RXN-4310 | H2O + CPD-4202 → CPD-4204 + Phosphate | defaultCompartment | - | - | -
RXN-4312 | H2O + CPD-4204 → CPD-4206 + Phosphate | defaultCompartment | - | - | -
RXN-4314 | H2O + CPD-4206 ⇌ Phosphate + CPD-4208 | defaultCompartment | - | - | -
RXN-4318 | H2O + CPD-4208 → CPD-4210 + (2R,3R,4R)-2,3,4,5-tetrahydroxypentanal | defaultCompartment | - | - | -
RXN26F-4 | CPD-4206 → CPD-4210 + RIBOSE-5P | defaultCompartment | - | - | -
RXN-4309 | H2O + CPD-4201 → Phosphate + CPD-4203 | defaultCompartment | - | - | -
RXN-4306 | NADPH + H2O + CPD-4203 → CPD-4204 + NADP | defaultCompartment | - | - | -
RXN-4311 | H2O + CPD-4203 → CPD-4205 + Phosphate | defaultCompartment | - | - | -
RXN-4308 | NADPH + H2O + CPD-4205 → NADP + CPD-4206 | defaultCompartment | - | - | -
RXN-4313 | H2O + CPD-4205 ⇌ CPD-4207 + Phosphate | defaultCompartment | - | - | -
RXN-4315 | H2O + CPD-4207 → (2R,3R,4R)-2,3,4,5-tetrahydroxypentanal + CPD-4209 | defaultCompartment | - | - | -
RXN-4317 | H2O + CPD-4209 → CPD-4210 + 2 H+ | defaultCompartment | - | - | -
RXN-4316 | H2O + CPD-4207 → CPD-4208 + 2 H+ | defaultCompartment | - | - | -
RXN26F-6 | H2O + CPD-4205 → RIBOSE-5P + CPD-4209 | defaultCompartment | - | - | -
RXN-4305 | CPD-4211 + ADP → PPi + CPD-4203 | defaultCompartment | - | - | -
RXN-4307 | CPD-4211 + AMP → PPi + CPD-4205 | defaultCompartment | - | - | -
RXN-7810 | CPD-4211 + CPD-7109 → CPD-7105 + PPi | defaultCompartment | - | - | -
RXN-7807 | CPD-7105 + OXYGEN-MOLECULE → H2O + CPD-7106 | defaultCompartment | - | - | -
RXN-7811 | CPD-4211 + 3-METHYL-1-246-TRIHYDROXYPHENYLBUTAN → PPi + CPD-7109 | defaultCompartment | - | - | -
RXN-8382 | CPD-4211 + CPD-8186 → PPi + CPD-8192 | defaultCompartment | - | - | -
RXN-8383 | CPD-8192 + NADPH + OXYGEN-MOLECULE → H2O + CPD-8191 + NADP | defaultCompartment | - | - | -
RXN-8386 | CPD-8191 + NADPH + OXYGEN-MOLECULE → H2O + NADP + PHYTOALEXIN-CMPD + Acetone | defaultCompartment | - | - | -
RXN-8387 | NADPH + H2O + PHYTOALEXIN-CMPD → NADP + Bergaptol | defaultCompartment | - | - | -
RXN0-884-(NAD) | NADH + H+ + HYDROXY-METHYL-BUTENYL-DIP ⇌ NAD + CPD-4211 + H2O | defaultCompartment | - | - | -
RXN0-884-(NADP) | HYDROXY-METHYL-BUTENYL-DIP + H+ + NADPH ⇌ H2O + CPD-4211 + NADP | defaultCompartment | - | - | -
ISPH2-RXN-(NADP) | HYDROXY-METHYL-BUTENYL-DIP + H+ + NADPH ⇌ H2O + delta(3)-isopentenyl-pp + NADP | defaultCompartment | - | - | -
KETOLACTOSE-RXN | H2O + 3-KETOLACTOSE → beta-D-Glucose + CPD-1242 | defaultCompartment | - | - | -
KETOGAL-DEHYDROXY-RXN | NADP + CPD-1242 → NADPH + beta D-Galactose | defaultCompartment | - | - | -
L-ARABINOKINASE-RXN | L-ARABINOSE + ATP → CPD-1825 + ADP | defaultCompartment | - | - | -
RXN-7401 | CPD-1825 + UTP → PPi + UDP-L-ARABINOSE | defaultCompartment | - | - | -
L-IDITOL-2-DEHYDROGENASE-RXN | CPD-369 + NAD → NADH + a hexose | defaultCompartment | - | - | -
LIPIDXSYNTHESIS-RXN | H2O + OH-MYRISTOYL → BISOHMYR-GLUCOSAMINYL-1P + UMP | defaultCompartment | - | - | -
LIPIDADISACCHARIDESYNTH-RXN | BISOHMYR-GLUCOSAMINYL-1P + OH-MYRISTOYL → UDP + BISOHMYR-GLC | defaultCompartment | - | - | -
TETRAACYLDISACC4KIN-RXN | BISOHMYR-GLC + ATP → LIPID-IV-A + ADP | defaultCompartment | - | - | -
LTAA-RXN | L-ALLO-THREONINE → Glycine + Acetaldehyde | defaultCompartment | - | - | -
MANDELONITRILE-LYASE-RXN | alpha-hydroxybenzeneacetonitrile → HCN + Benzaldehyde | defaultCompartment | - | - | -
BENZALDEHYDE-DEHYDROGENASE-(NAD+)-RXN | NAD + H2O + Benzaldehyde → NADH + Benzoate + 2 H+ | defaultCompartment | - | - | -
RXN-8088 | H2O + OXYGEN-MOLECULE + Benzaldehyde → HYDROGEN-PEROXIDE + Benzoate | defaultCompartment | - | - | -
MANNONDEHYDRAT-RXN | D-MANNONATE → H2O + 2-DEHYDRO-3-DEOXY-D-GLUCONATE | defaultCompartment | - | - | -
MANNONOXIDOREDUCT-RXN | NAD + D-MANNONATE → NADH + (2S,3S,4S)-2,3,4,6-tetrahydroxy-5-oxohexanoate | defaultCompartment | - | - | -
METHELENE-THMPT-OXI-RXN | Factor-420 + METHYL-THMPT → Reduced-Factor-F420 + 5,10-Methylenetetrahydromethanopterin | defaultCompartment | - | - | -
MEVALONATE-KINASE-RXN | Mevalonic acid + ATP → CPD-499 + ADP | defaultCompartment | - | - | -
PHOSPHOMEVALONATE-KINASE-RXN | CPD-499 + ATP → CPD-641 + ADP | defaultCompartment | - | - | -
DIPHOSPHOMEVALONTE-DECARBOXYLASE-RXN | CPD-641 + ATP → ADP + CARBON-DIOXIDE + delta(3)-isopentenyl-pp + Phosphate | defaultCompartment | - | - | -
NAD-KIN-RXN | ATP + NAD → NADP + ADP | defaultCompartment | - | - | -
NADH-DEHYDROG-A-RXN | UBIQUINONE-8 + NADH ⇌ UBIQUINOL-8 + NAD | defaultCompartment | - | - | -
NADH-KINASE-RXN | NADH + ATP → NADPH + ADP | defaultCompartment | - | - | -
NADHOxid | NADH → NAD | defaultCompartment | - | - | -
NADNUCLEOSID-RXN | H2O + NAD → ADPribose + Nicotinamide | defaultCompartment | - | - | -
NICOTINAMID-RXN | H2O + Nicotinamide → Niacin + NH3 | defaultCompartment | - | - | -
RXN-8442 | Niacin + D-RIBULOSE-1-P → CPD-8259 + Phosphate | defaultCompartment | - | - | -
RXN-8443 | CPD-8259 + ATP → Nicotinate ribonucleotide + ADP | defaultCompartment | - | - | -
NICONUCADENYLYLTRAN-RXN | Nicotinate ribonucleotide + ATP → PPi + DEAMIDO-NAD | defaultCompartment | - | - | -
NAD-SYNTH-NH3-RXN | ATP + DEAMIDO-NAD + NH3 → NAD + PPi + AMP | defaultCompartment | - | - | -
NICOTINATEPRIBOSYLTRANS-RXN | PPi + Nicotinate ribonucleotide → Niacin + PRPP | defaultCompartment | - | - | -
RXN-8444 | H2O + Nicotinate ribonucleotide → Niacin + RIBOSE-5P | defaultCompartment | - | - | -
NADPHOxid | NADPH → NADP | defaultCompartment | - | - | -
NADPPHOSPHAT-RXN | H2O + NADP → Phosphate + NAD | defaultCompartment | - | - | -
NADPYROPHOSPHAT-RXN | H2O + NAD → AMP + Nicotinamide ribonucleotide | defaultCompartment | - | - | -
2.7.7.1-RXN | ATP + Nicotinamide ribonucleotide → PPi + NAD | defaultCompartment | - | - | -
NMNAMIDOHYDRO-RXN | H2O + Nicotinamide ribonucleotide → Nicotinate ribonucleotide + NH3 | defaultCompartment | - | - | -
NMNNUCLEOSID-RXN | H2O + Nicotinamide ribonucleotide → RIBOSE-5P + Nicotinamide | defaultCompartment | - | - | -
RXN-5841 | H2O + Nicotinamide ribonucleotide → N-Ribosylnicotinamide + Phosphate | defaultCompartment | - | - | -
RIBOSYLNICOTINAMIDE-KINASE-RXN | N-Ribosylnicotinamide + ATP → ADP + Nicotinamide ribonucleotide | defaultCompartment | - | - | -
RXN-8441 | H2O + N-Ribosylnicotinamide → (2R,3R,4R)-2,3,4,5-tetrahydroxypentanal + Nicotinamide | defaultCompartment | - | - | -
NH3_tx | x_AMMONIA ⇌ NH3 | defaultCompartment | - | - | -
NO3_tx | x_NITRATE → Nitrate | defaultCompartment | - | - | -
NITRATE-REDUCTASE-(NADH)-RXN | Nitrate + NADH → Nitrite + NAD | defaultCompartment | - | - | -
O2_tx | x_O2 ⇌ OXYGEN-MOLECULE | defaultCompartment | - | - | -
1.14.13.74-RXN | 7-DEOXYLOGANIN + NADPH + OXYGEN-MOLECULE → H2O + Loganin + NADP | defaultCompartment | - | - | -
1.3.3.9-RXN | Loganin + NADPH + OXYGEN-MOLECULE → 2 H2O + SECOLOGANIN-CPD + NADP | defaultCompartment | - | - | -
1.14.13.8-RXN | NN-DIMETHYLANILINE + NADPH + OXYGEN-MOLECULE → H2O + NN-DIMETHYLANILINE-N-OXIDE + NADP | defaultCompartment | - | - | -
1.21.3.1-RXN | N-5S-5-AMINO-5-CARBOXYPENTANOYL-L-CY + OXYGEN-MOLECULE → 2 H2O + ISOPENICILLIN-N | defaultCompartment | - | - | -
3-5-XYLENOL-METHYLHYDROXYLASE-RXN | NADH + CPD-112 + OXYGEN-MOLECULE → NAD + H2O + 3-OH-BENZYL-ALCOHOL | defaultCompartment | - | - | -
BENZYL-ALCOHOL-DEHYDROGENASE-RXN | 3-OH-BENZYL-ALCOHOL + NAD → 3-OH-BENZALDEHYDE + NADH | defaultCompartment | - | - | -
3-OH-BENZALDEHYDE-DEHYDROG-NADP+-RXN | H2O + 3-OH-BENZALDEHYDE + NADP → NADPH + 3-HYDROXYBENZOATE | defaultCompartment | - | - | -
3-HYDROXYBENZOATE-4-MONOOXYGENASE-RXN | 3-HYDROXYBENZOATE + NADPH + OXYGEN-MOLECULE → H2O + NADP + 3,4-DIHYDROXYBENZOATE | defaultCompartment | - | - | -
3-HYDROXYBENZOATE-6-MONOOXYGENASE-RXN | NADH + 3-HYDROXYBENZOATE + OXYGEN-MOLECULE → NAD + CPD-633 + H2O | defaultCompartment | - | - | -
CBBLSSYN-RXN | OXYGEN-MOLECULE + d-ribulose-1,5-p_{2} → 3-Phosphoglycerate + CPD-67 | defaultCompartment | - | - | -
GPH-RXN | H2O + CPD-67 → Glycolate + Phosphate | defaultCompartment | - | - | -
DIHYDROOROTOX-RXN | OXYGEN-MOLECULE + DI-H-OROTATE → Orotate + HYDROGEN-PEROXIDE | defaultCompartment | - | - | -
HYDROXYPRODEHYDROG-RXN | OXYGEN-MOLECULE + 2 L-4-HYDROXY-PROLINE → 2 H2O + 2 PYRROLINE-HYDROXY-CARBOXYLATE | defaultCompartment | - | - | -
HYDROXYPYRROLINEDEH-RXN | 2 H2O + PYRROLINE-HYDROXY-CARBOXYLATE + NAD → L-ERYTHRO-4-HYDROXY-GLUTAMATE + NADH | defaultCompartment | - | - | -
LACCASE-RXN | 4 Catechol + OXYGEN-MOLECULE → 2 H2O + 4 (4-hydroxyphenyl)oxidanyl | defaultCompartment | - | - | -
PMPOXI-RXN | H2O + PYRIDOXAMINE-5P + OXYGEN-MOLECULE → Pyridoxal phosphate + HYDROGEN-PEROXIDE + NH3 | defaultCompartment | - | - | -
POLYAMINE-OXIDASE-RXN | N1-ACETYLSPERMINE + H2O + OXYGEN-MOLECULE → CPD-568 + 3-AMINO-PROPANAL + HYDROGEN-PEROXIDE | defaultCompartment | - | - | -
R543-RXN | NADH + CPD-864 + OXYGEN-MOLECULE → NAD + CPD-865 + H2O | defaultCompartment | - | - | -
R544-RXN | CPD-865 ⇌ CPD-866 | defaultCompartment | - | - | -
RXN-1061 | Palmitate + NADPH + OXYGEN-MOLECULE → H2O + NADP + 16-HYDROXYPALMITATE | defaultCompartment | - | - | -
RXN-1062 | NADPH + OXYGEN-MOLECULE + 16-HYDROXYPALMITATE → H2O + 9--OR-1016-DIHYDROXYPALMITATE + NADP | defaultCompartment | - | - | -
RXN-1063 | OLEATE-CPD + 2 NADPH + OXYGEN-MOLECULE → H2O + 18-HYDROXYOLEATE + 2 NADP | defaultCompartment | - | - | -
RXN-1064 | NADPH + 18-HYDROXYOLEATE + OXYGEN-MOLECULE → H2O + 910-EPOXY-18-HYDROXYSTEARATE + NADP | defaultCompartment | - | - | -
RXN-1065 | H2O + 910-EPOXY-18-HYDROXYSTEARATE → 91018-TRIHYDROXYSTEARATE | defaultCompartment | - | - | -
RXN-2121 | 18-HYDROXYOLEATE + NADP → NADPH + 18-OXOOLEATE | defaultCompartment | - | - | -
RXN-2122 | H2O + 18-OXOOLEATE + NADP → NADPH + OCTADEC-9-ENE-118-DIOIC-ACID | defaultCompartment | - | - | -
RXN-1321 | Linolenate + OXYGEN-MOLECULE → CPD-725 | defaultCompartment | - | - | -
RXN-1345 | CPD-725 → CIS-3-HEXENAL + 12-OXO-CIS-9-DODECENOATE | defaultCompartment | - | - | -
RXN-1346 | CIS-3-HEXENAL ⇌ TRANS-2-HEXENAL | defaultCompartment | - | - | -
RXN-1348 | TRANS-2-HEXENAL ⇌ TRANS-2-HEXENOL | defaultCompartment | - | - | -
RXN-1347 | CIS-3-HEXENAL ⇌ CIS-3-HEXENOL | defaultCompartment | - | - | -
RXN1F-19 | CPD-725 ⇌ H2O + CPD-728 | defaultCompartment | - | - | -
RXN-4230 | CPD-709 + NADPH + OXYGEN-MOLECULE → H2O + CPD-3946 + NADP | defaultCompartment | - | - | -
RXN-4231 | CPD-698 + NADPH + OXYGEN-MOLECULE → H2O + CPD-3945 + NADP | defaultCompartment | - | - | -
RXN-5423 | CPD-341 + 0.5 OXYGEN-MOLECULE → INDOLE-3-GLYCOL | defaultCompartment | - | - | -
RXN-5921-(NAD) | NADH + H+ + DL-CARNITINE + OXYGEN-MOLECULE ⇌ (CH3)3N + NAD + H2O + CPD-5682 | defaultCompartment | - | - | -
RXN-5921-(NADP) | H+ + NADPH + DL-CARNITINE + OXYGEN-MOLECULE ⇌ H2O + (CH3)3N + CPD-5682 + NADP | defaultCompartment | - | - | -
RXN-5961 | CPD1F-118 + NADPH + OXYGEN-MOLECULE → H2O + NADP + CPD-5661 | defaultCompartment | - | - | -
RXN-5962 | NADPH + OXYGEN-MOLECULE + CPD-5661 → H2O + CPD1F-119 + NADP | defaultCompartment | - | - | -
RXN-661 | NADH + CPD-1001 + OXYGEN-MOLECULE → NAD + H2O + CPD-1002 | defaultCompartment | - | - | -
RXN-662 | CPD-1002 + NAD → CPD-1003 + NADH | defaultCompartment | - | - | -
RXN-663 | H2O + CPD-1003 + NAD → NADH + CPD-1004 | defaultCompartment | - | - | -
RXN-744 | 3 OXYGEN-MOLECULE + CPD-730 → CPD-731 + 3 Acetate | defaultCompartment | - | - | -
RXN-745 | CPD-731 ⇌ CPD-734 | defaultCompartment | - | - | -
RXN-773 | CPD-710 + NADPH + OXYGEN-MOLECULE → H2O + CPD-712 + NADP | defaultCompartment | - | - | -
RXN-7740 | CPD-7061 + NADPH + 2 OXYGEN-MOLECULE → CPD-7063 + 2 H2O + NADP | defaultCompartment | - | - | -
RXN-7876 | CPD-4143 + NADPH + OXYGEN-MOLECULE → H2O + CPD-7190 + NADP | defaultCompartment | - | - | -
RXN-7877 | CPD-4127 + NADPH + OXYGEN-MOLECULE → H2O + CPD-7191 + NADP | defaultCompartment | - | - | -
RXN-7878 | NADPH + CPD-7193 + OXYGEN-MOLECULE → H2O + CPD-7192 + NADP | defaultCompartment | - | - | -
RXN-7921 | CPD-6994 + NADPH + OXYGEN-MOLECULE → CPD-7214 + H2O + NADP | defaultCompartment | - | - | -
RXN-8090 | H2O + CPD-7614 + OXYGEN-MOLECULE → HYDROGEN-PEROXIDE + CPD-7615 | defaultCompartment | - | - | -
RXN-8093 | H2O + OXYGEN-MOLECULE + Geranial → CPD-7618 + HYDROGEN-PEROXIDE | defaultCompartment | - | - | -
RXN-8094 | H2O + CPD-7620 + OXYGEN-MOLECULE → HYDROGEN-PEROXIDE + CPD-7619 | defaultCompartment | - | - | -
RXN-8497 | Linolenate + OXYGEN-MOLECULE → CPD-8678 | defaultCompartment | - | - | -
RXN-8503 | CPD-8678 → CPD-8686 + CPD-8685 | defaultCompartment | - | - | -
RXN-961 | OXYGEN-MOLECULE + d-ribulose-1,5-p_{2} → 3-Phosphoglycerate + CPD-67 + 2 H+ | defaultCompartment | - | - | -
RXN3O-1380 | DIHYDRO-SPHINGOSINE + NADPH + OXYGEN-MOLECULE → H2O + Phytosphingosine + NADP | defaultCompartment | - | - | -
RXN66-146 | Nicotine + NADPH + OXYGEN-MOLECULE → H2O + NADP + CPD-3187 | defaultCompartment | - | - | -
RXN66-147 | CPD-3187 ⇌ CPD-3189 | defaultCompartment | - | - | -
RXN66-161 | NADPH + OXYGEN-MOLECULE + CPD-2742 → H2O + NADP + CPD-2750 | defaultCompartment | - | - | -
RXN66-163 | NADPH + OXYGEN-MOLECULE + CPD-2742 → H2O + CPD-2751 + NADP | defaultCompartment | - | - | -
RXN66-164 | CPD-2751 ⇌ CPD-3191 | defaultCompartment | - | - | -
RXN66-166 | 0.5 OXYGEN-MOLECULE + CPD-2742 ⇌ CPD-3185 | defaultCompartment | - | - | -
RXN66-169 | NADPH + OXYGEN-MOLECULE + CPD-2742 → H2O + CPD-3188 + NADP | defaultCompartment | - | - | -
RXN66-181 | CPD-3481 + NADPH + OXYGEN-MOLECULE → H2O + CPD-3483 + NADP | defaultCompartment | - | - | -
RXN66-62 | H2O + OXYGEN-MOLECULE + CPD-3186 → HYDROGEN-PEROXIDE + CPD-2742 | defaultCompartment | - | - | -
RXN66-81 | Nicotine + NADPH + OXYGEN-MOLECULE → H2O + NADP + CPD-2743 | defaultCompartment | - | - | -
SARCOX-RXN | Sarcosine + H2O + OXYGEN-MOLECULE → Glycine + Formaldehyde + HYDROGEN-PEROXIDE | defaultCompartment | - | - | -
TOLUENE-SIDE-CHAIN-MONOOXYGENASE-RXN | NADH + OXYGEN-MOLECULE + Toluol → NAD + H2O + BENZYL-ALCOHOL | defaultCompartment | - | - | -
BENZYL-ALC-DEHYDROGENASE-RXN | BENZYL-ALCOHOL + NAD → NADH + Benzaldehyde | defaultCompartment | - | - | -
OCTADECANAL-DECARBONYLASE-RXN | CPD-55 → CARBON-MONOXIDE + HEPTADECANE-CPD | defaultCompartment | - | - | -
OHMETPYRKIN-RXN | Toxopyrimidine + ATP → AMINO-HYDROXYMETHYL-METHYL-PYR-P + ADP | defaultCompartment | - | - | -
PYRIMSYN3-RXN | AMINO-HYDROXYMETHYL-METHYL-PYR-P + ATP → ADP + AMINO-HYDROXYMETHYL-METHYLPYRIMIDINE-PP | defaultCompartment | - | - | -
THI-P-SYN-RXN | THZ-P + AMINO-HYDROXYMETHYL-METHYLPYRIMIDINE-PP → PPi + THIAMINE-P | defaultCompartment | - | - | -
THIKIN-RXN | Thiamin + ATP ⇌ THIAMINE-P + ADP | defaultCompartment | - | - | -
OROTPDECARB-RXN | OROTIDINE-5-PHOSPHATE → UMP + CARBON-DIOXIDE | defaultCompartment | - | - | -
PEPTIDYLPROLYL-ISOMERASE-RXN | CPD-8624 ⇌ CPD-8625 | defaultCompartment | - | - | -
PHOSPHATE_tx | x_PHOSPHATE ⇌ Phosphate | defaultCompartment | - | - | -
PNKIN-RXN | ATP + Pyridoxol → PYRIDOXINE-5P + ADP | defaultCompartment | - | - | -
PRAISOM-RXN | N-(5-PHOSPHORIBOSYL)-ANTHRANILATE ⇌ CARBOXYPHENYLAMINO-DEOXYRIBULOSE-P | defaultCompartment | - | - | -
PYRAMKIN-RXN | ATP + PM → PYRIDOXAMINE-5P + ADP | defaultCompartment | - | - | -
PYRNUTRANSHYDROGEN-RXN | NADPH + NAD → NADP + NADH | defaultCompartment | - | - | -
R222-RXN | H2O + CPD-371 + NAD → NADH + CPD-195 | defaultCompartment | - | - | -
R309-RXN | 2 H2O + Vinyl cyanide ⇌ Acrylate + NH3 | defaultCompartment | - | - | -
R311-RXN | H2O + Acrylamide ⇌ Acrylate + NH3 + H+ | defaultCompartment | - | - | -
R310-RXN | H2O + Vinyl cyanide ⇌ Acrylamide | defaultCompartment | - | - | -
R312-RXN | E-pyridine-3-aldoxime → H2O + 3-CYANOPYRIDINE | defaultCompartment | - | - | -
R313-RXN | H2O + 3-CYANOPYRIDINE → Nicotinamide | defaultCompartment | - | - | -
R5-RXN | CPD-17 + NADP → NADPH + CPD-16 | defaultCompartment | - | - | -
R542-RXN | CPD-863 + NAD → CPD-864 + NADH | defaultCompartment | - | - | -
R6-RXN | CPD-17 + H2O → CPD-19 | defaultCompartment | - | - | -
RIBOFLAVINSYNREDUC-RXN | NADP + CPD-1086 → NADPH + CPD-602 + H+ | defaultCompartment | - | - | -
RIBOPHOSPHAT-RXN | H2O + CPD-1086 → AMINO-RIBOSYLAMINO-1H-3H-PYR-DIONE + Phosphate | defaultCompartment | - | - | -
RXN-1725 | CPD-2183 ⇌ CPD-2184 | defaultCompartment | - | - | -
RXN-1726 | CPD-2184 ⇌ CPD-2185 | defaultCompartment | - | - | -
RXN-1727 | CPD-2185 ⇌ CPD-2186 | defaultCompartment | - | - | -
RXN-8319 | CPD-8087 ⇌ CPD-2186 | defaultCompartment | - | - | -
RXN-8318 | CPD-8086 ⇌ CPD-2185 | defaultCompartment | - | - | -
RXN-1728 | CPD-2187 ⇌ CPD-2188 | defaultCompartment | - | - | -
RXN-8296 | CPD-2188 ⇌ CPD-8075 | defaultCompartment | - | - | -
RXN-8297 | CPD-8075 ⇌ CPD-8076 | defaultCompartment | - | - | -
RXN-8307 | CPD-8074 ⇌ CPD-8076 | defaultCompartment | - | - | -
RXN-8308 | CPD-8076 ⇌ CPD-8078 | defaultCompartment | - | - | -
RXN-8299 | CPD-2189 ⇌ CPD-8078 | defaultCompartment | - | - | -
RXN-8309 | CPD-8078 ⇌ CPD-2190 | defaultCompartment | - | - | -
RXN-8301 | CPD-8080 ⇌ CPD-2190 | defaultCompartment | - | - | -
RXN-8304 | CPD-8073 ⇌ CPD-8075 | defaultCompartment | - | - | -
RXN-8305 | CPD-8075 ⇌ CPD-2189 | defaultCompartment | - | - | -
RXN-8298 | CPD-8077 ⇌ CPD-2189 | defaultCompartment | - | - | -
RXN-8306 | CPD-2189 ⇌ CPD-8080 | defaultCompartment | - | - | -
RXN-8300 | CPD-8079 ⇌ CPD-8080 | defaultCompartment | - | - | -
RXN-8302 | CPD-2188 ⇌ CPD-8077 | defaultCompartment | - | - | -
RXN-8303 | CPD-8077 ⇌ CPD-8079 | defaultCompartment | - | - | -
RXN-1863 | H2O + CPD-2281 → D-Fructose + 6G-KESTOTETRAOSE | defaultCompartment | - | - | -
RXN-2961 | S-HYDROXYMETHYLGLUTATHIONE → GSH + Formaldehyde | defaultCompartment | - | - | -
RXN-2962-(NAD) | S-HYDROXYMETHYLGLUTATHIONE + NAD ⇌ CPD-548 + NADH + H+ | defaultCompartment | - | - | -
RXN-2962-(NADP) | S-HYDROXYMETHYLGLUTATHIONE + NADP ⇌ NADPH + CPD-548 + H+ | defaultCompartment | - | - | -
RXN-4209 | CPD-4125 ⇌ CPD-4126 | defaultCompartment | - | - | -
RXN-4210 | 2 NADPH + CPD-4126 → CPD-4127 + 2 NADP | defaultCompartment | - | - | -
RXN-4221 | CPD-4127 ⇌ CPD-4142 | defaultCompartment | - | - | -
RXN-4224 | CPD-4142 ⇌ CPD-4143 | defaultCompartment | - | - | -
RXN-4243 | CPD-4143 + NADP → NADPH + CPD-4162 | defaultCompartment | - | - | -
RXN-4542 | H2O + CPD-4443 → Phosphate + CPD-4442 | defaultCompartment | - | - | -
RXN-4541 | H2O + CPD-4442 → (2R,3R,4R)-2,3,4,5-tetrahydroxypentanal + CPD-4441 | defaultCompartment | - | - | -
RXN-4662 | H2O + CPD-4441 + FAD → Adenine + FADH2 + CPD-4482 | defaultCompartment | - | - | -
RXN-5341 | H2O + Linamarin → beta-D-Glucose + 2-HYDROXY-2-METHYLPROPANENITRILE | defaultCompartment | - | - | -
ACETONE-CYANHYDRIN-LYASE-RXN | 2-HYDROXY-2-METHYLPROPANENITRILE → HCN + Acetone | defaultCompartment | - | - | -
RXN-6261 | CPD-691 + ATP + R-1-AMINOPROPAN-2-YL-PHOSPHATE → ADP + Phosphate + ADENOSYLCOBINAMIDE-P | defaultCompartment | - | - | -
COBINPGUANYLYLTRANS-RXN | GTP + ADENOSYLCOBINAMIDE-P → PPi + ADENOSYLCOBINAMIDE-GDP | defaultCompartment | - | - | -
COBALAMINSYN-RXN | ADENOSYLCOBINAMIDE-GDP + ALPHA-RIBAZOLE → Calomide + GMP | defaultCompartment | - | - | -
RXN-6423 | 4-AMINO-BUTYRALDEHYDE → H2O + CPD-6124 | defaultCompartment | - | - | -
RXN-6622 | H2O + CYS-GLY → L-Cysteine + Glycine | defaultCompartment | - | - | -
RXN-711 | NADPH + CPD-698 ⇌ CPD-709 + NADP | defaultCompartment | - | - | -
RXN-712 | CPD-709 ⇌ CPD-710 | defaultCompartment | - | - | -
RXN-7224 | NADP + CPD-6646 → NADPH + CPD-6641 + H+ | defaultCompartment | - | - | -
RXN-7703 | NADPH + H2O → NADH + Phosphate | defaultCompartment | - | - | -
RXN-8038 | Neurosporene ⇌ CPD-7419 | defaultCompartment | - | - | -
RXN-8042 | CPD-7496 ⇌ CPD1F-114 | defaultCompartment | - | - | -
RXN1F-147 | CPD1F-114 ⇌ CPD1F-115 | defaultCompartment | - | - | -
RXN-8028 | CPD1F-115 ⇌ CPD-7414 | defaultCompartment | - | - | -
RXN1F-148 | CPD1F-115 ⇌ CPD1F-118 | defaultCompartment | - | - | -
RXN1F-150 | CPD1F-114 ⇌ CPD1F-126 | defaultCompartment | - | - | -
RXN1F-151 | CPD1F-126 ⇌ CPD1F-129 | defaultCompartment | - | - | -
RXN-8294 | CPD-2187 ⇌ CPD-8073 | defaultCompartment | - | - | -
RXN-8295 | CPD-8073 ⇌ CPD-8074 | defaultCompartment | - | - | -
RXN-8310 | CPD-8082 ⇌ CPD-8084 | defaultCompartment | - | - | -
RXN-8311 | CPD-8084 ⇌ CPD-8081 | defaultCompartment | - | - | -
RXN-8314 | CPD-8083 ⇌ CPD-8081 | defaultCompartment | - | - | -
RXN-8313 | CPD-8082 ⇌ CPD-8083 | defaultCompartment | - | - | -
RXN-8316 | CPD-2183 ⇌ CPD-8086 | defaultCompartment | - | - | -
RXN-8317 | CPD-8086 ⇌ CPD-8087 | defaultCompartment | - | - | -
RXN-8320 | CPD-2181 ⇌ CPD-8088 | defaultCompartment | - | - | -
RXN-8321 | CPD-8088 ⇌ CPD-8089 | defaultCompartment | - | - | -
RXN-8330 | CPD-8089 ⇌ CPD-8090 | defaultCompartment | - | - | -
RXN-8323 | CPD-2182 ⇌ CPD-8090 | defaultCompartment | - | - | -
RXN-8331 | CPD-8090 ⇌ 1-183-2-183-SN-GLYCEROL-PHOSPHOCHOLINE | defaultCompartment | - | - | -
RXN-8325 | CPD-8093 ⇌ 1-183-2-183-SN-GLYCEROL-PHOSPHOCHOLINE | defaultCompartment | - | - | -
RXN-8328 | CPD-8088 ⇌ CPD-2182 | defaultCompartment | - | - | -
RXN-8322 | CPD-8091 ⇌ CPD-2182 | defaultCompartment | - | - | -
RXN-8329 | CPD-2182 ⇌ CPD-8093 | defaultCompartment | - | - | -
RXN-8324 | CPD-8092 ⇌ CPD-8093 | defaultCompartment | - | - | -
RXN-8327 | CPD-2181 ⇌ CPD-8091 | defaultCompartment | - | - | -
RXN-8326 | CPD-8091 ⇌ CPD-8092 | defaultCompartment | - | - | -
RXN-8357 | H2O + CPD-8155 → CPD-7061 + Phytol | defaultCompartment | - | - | -
RXN-8360 | CPD-8157 ⇌ CPD-8158 | defaultCompartment | - | - | -
RXN-8361 | CPD-8158 ⇌ CPD-8159 | defaultCompartment | - | - | -
RXN-8363 | CPD-8160 ⇌ CPD-8161 | defaultCompartment | - | - | -
RXN-8364 | CPD-8161 ⇌ CPD-8162 | defaultCompartment | - | - | -
RXN-8365 | CPD-8163 ⇌ CPD-8164 | defaultCompartment | - | - | -
RXN-8366 | CPD-8165 ⇌ CPD-8167 | defaultCompartment | - | - | -
RXN-8369 | CPD-8167 ⇌ CPD-8168 | defaultCompartment | - | - | -
RXN-8368 | CPD-8166 ⇌ CPD-8168 | defaultCompartment | - | - | -
RXN-8367 | CPD-8165 ⇌ CPD-8166 | defaultCompartment | - | - | -
RXN-8631 | D-fructose-1-phosphate → DIHYDROXY-ACETONE-PHOSPHATE + D-Glyceraldehyde | defaultCompartment | - | - | -
RXN-902 | H2O + E-PHENYLITACONYL-COA → CARBOXYMETHYL-HYDROXYPHENYLPROPCOA | defaultCompartment | - | - | -
RXN-924-(NAD) | 4 E- + 2 H+ + 2 NAD ⇌ 2 NADH | defaultCompartment | - | - | -
RXN-924-(NADP) | 4 E- + 2 NADP + 2 H+ ⇌ 2 NADPH | defaultCompartment | - | - | -
RXN0-1131 | CPD-296 + NAD → NADH + H+ + LIPOIC-ACID | defaultCompartment | - | - | -
RXN0-2144 | BETA-HYDROXY-CIS-DELTA5-DODECENOYL-ACP → H2O + TRANS-DELTA3-CIS-DELTA5-DODECENOYL-ACP | defaultCompartment | - | - | -
RXN0-2145 | NADPH + TRANS-DELTA3-CIS-DELTA5-DODECENOYL-ACP → CIS-DELTA5-DODECENOYL-ACP + NADP | defaultCompartment | - | - | -
RXN0-4401 | H2O + NADH → AMP + NMNH | defaultCompartment | - | - | -
RXN3O-680 | MIPC + INOSITOL-PHOSPHATE → M(IP)2C | defaultCompartment | - | - | -
RXN4KF-11496 | CPD4KF-6 ⇌ CPD4KF-11 | defaultCompartment | - | - | -
RXN4KF-20 | CPD4KF-57 ⇌ CPD4KF-12 | defaultCompartment | - | - | -
RXN4KF-15 | CPD4KF-12 ⇌ CPD4KF-2302 | defaultCompartment | - | - | -
RXN4KF-23 | CPD4KF-2302 ⇌ CPD4KF-2303 | defaultCompartment | - | - | -
RXN4KF-24 | CPD4KF-10 ⇌ CPD4KF-2303 | defaultCompartment | - | - | -
RXN4KF-7 | CPD4KF-12 ⇌ CPD4KF-10 | defaultCompartment | - | - | -
RXN4KF-314 | CPD4KF-0 ⇌ CPD4KF-185 | defaultCompartment | - | - | -
RXN4KF-214 | CPD4KF-185 ⇌ CPD4KF-186 | defaultCompartment | - | - | -
RXN4KF-213 | CPD4KF-186 ⇌ CPD4KF-195 | defaultCompartment | - | - | -
RXN4KF-196 | CPD4KF-195 ⇌ CPD4KF-33 | defaultCompartment | - | - | -
RXN4KF-197 | CPD4KF-195 ⇌ CPD4KF-36 | defaultCompartment | - | - | -
RXN4KF-198 | CPD4KF-195 ⇌ CPD4KF-34 | defaultCompartment | - | - | -
RXN4KF-168 | CPD4KF-35 ⇌ CPD4KF-34 | defaultCompartment | - | - | -
RXN4KF-315 | CPD4KF-186 ⇌ CPD4KF-35 | defaultCompartment | - | - | -
RXN4KF-169 | CPD4KF-35 ⇌ CPD4KF-32 | defaultCompartment | - | - | -
RXN4KF-53 | CPD4KF-7 ⇌ CPD4KF-3 | defaultCompartment | - | - | -
RXN4KF-54 | CPD4KF-3 ⇌ CPD4KF-8 | defaultCompartment | - | - | -
RXN4KF-55 | CPD4KF-8 ⇌ CPD4KF-9 | defaultCompartment | - | - | -
RXN4KF-57 | CPD4KF-57 ⇌ CPD4KF-2304 | defaultCompartment | - | - | -
RXN4KF-59 | CPD4KF-57 ⇌ CPD4KF-13 | defaultCompartment | - | - | -
RXN66-101 | H2O + Nicotine → Formaldehyde + CPD-2748 | defaultCompartment | - | - | -
RXN66-103 | H2O + CPD-2748 → CPD-2749 | defaultCompartment | - | - | -
RXN66-141 | CPD-3192 ⇌ CPD-3193 | defaultCompartment | - | - | -
RXN66-142 | CPD-3193 ⇌ CPD-3194 | defaultCompartment | - | - | -
RXN66-144 | CPD-3194 ⇌ 4-3-PYRIDYL-BUTANOATE | defaultCompartment | - | - | -
RXN66-182 | CPD-3481 ⇌ CPD-3484 | defaultCompartment | - | - | -
RXN66-183 | CPD-3481 ⇌ CPD-3482 | defaultCompartment | - | - | -
RXN66-61 | NADPH + Nicotine → NADP + CPD-3186 | defaultCompartment | - | - | -
RXN6666-2 | H2O + CPD-7598 → ETHANOL-AMINE + Arachidonate | defaultCompartment | - | - | -
SO4_tx | x_SULFATE → Sulfate | defaultCompartment | - | - | -
SULFATE-ADENYLYLTRANS-RXN | Sulfate + ATP → APS + PPi | defaultCompartment | - | - | -
SPHINGANINE-KINASE-RXN | DIHYDRO-SPHINGOSINE + ATP → CPD-649 + ADP | defaultCompartment | - | - | -
SPHINGANINE-1-PHOSPHATE-ALDOLASE-RXN | CPD-649 → Hexadecanal + PHOSPHORYL-ETHANOLAMINE | defaultCompartment | - | - | -
SUCCDIAMINOPIMDESUCC-RXN | H2O + n-succinylll-2,6-diaminopimelate → Succinate + LL-DIAMINOPIMELATE | defaultCompartment | - | - | -
SUPEROX-DISMUT-RXN | 2 SUPER-OXIDE + 2 H+ → OXYGEN-MOLECULE + HYDROGEN-PEROXIDE | defaultCompartment | - | - | -
mit_O2_tx | OXYGEN-MOLECULE ⇌ mit_O2 | defaultCompartment | - | - | -
mit_AOX | ubiquinol-2 + 0.5 mit_O2 → Q | defaultCompartment | - | - | -
mit_Complex_IV | 8 H+ + 4 Cyt_red + mit_O2 → 2 H2O + 4 H+ + 4 Cyt | defaultCompartment | - | - | -
mit_Complex_III | ubiquinol-2 + 2 H+ + 2 Cyt → 2 Cyt_red + Q + 4 H+ | defaultCompartment | - | - | -
THIAZOLSYN3-RXN | ATP + 4-Methyl-5--2-hydroxyethyl-thiazole → THZ-P + ADP | defaultCompartment | - | - | -
THYKI-RXN | Thymidine + ATP → dTMP + ADP | defaultCompartment | - | - | -
THYM-PHOSPH-RXN | Phosphate + Thymidine → DEOXY-RIBOSE-1P + Thymine | defaultCompartment | - | - | -
TROPINONE-REDUCTASE-RXN | Pseudotropine + NADP → NADPH + Tropinone | defaultCompartment | - | - | -
UDPACYLGLCNACDEACETYL-RXN | H2O + UDP-OHMYR-ACETYLGLUCOSAMINE → UDP-OHMYR-GLUCOSAMINE + Acetate | defaultCompartment | - | - | -
UDPKIN-RXN | UDP + ATP → UTP + ADP | defaultCompartment | - | - | -
NAG1P-URIDYLTRANS-RXN | N-ACETYL-D-GLUCOSAMINE-1-P + UTP → PPi + UDP-N-ACETYL-D-GLUCOSAMINE | defaultCompartment | - | - | -
RXN-7869 | MANNOSYL-ETCETERA-MANNOSYL-R + UDP-N-ACETYL-D-GLUCOSAMINE → UDP + ACETYL-GLUCOSAMINYL-ETCETERA-MANNOSYL-R | defaultCompartment | - | - | -
RXN-7871 | DI-N-ACETYL-BETA-D-GLUCOSAMINYL + UDP-N-ACETYL-D-GLUCOSAMINE → TRI-N-ACETYL-BETA-D-GLUCOSAMINYL + UDP | defaultCompartment | - | - | -
UDP-N-ACETYLGLUCOSAMINE-4-EPIMERASE-RXN | UDP-N-ACETYL-D-GLUCOSAMINE ⇌ UDP-N-ACETYL-GALACTOSAMINE | defaultCompartment | - | - | -
UDPNACETYLMURAMATEDEHYDROG-RXN | NADP + UDP-N-ACETYLMURAMATE → NADPH + UDP-ACETYL-CARBOXYVINYL-GLUCOSAMINE | defaultCompartment | - | - | -
VAL_tx | x_VAL ⇌ L-Valine | defaultCompartment | - | - | -
XYLISOM-RXN | alpha-D-Xylose ⇌ D-XYLULOSE | defaultCompartment | - | - | -
XYLULOKIN-RXN | D-XYLULOSE + ATP → XYLULOSE-5-PHOSPHATE + ADP | defaultCompartment | - | - | -
chl_Photon_tx | x_Photon → Photon | defaultCompartment | - | - | -
dGMP_tx | x_DGMP ⇌ dGMP | defaultCompartment | - | - | -
mit_Complex_V | 4 H+ + Phosphate + ADP → 4 H+ + ATP | defaultCompartment | - | - | -